Lactobacillus gasseri 202-4 (Tjmoutinho/Lactobacillus): Primary bile acid biosynthesis
Organism: Lactobacillus gasseri
6 reactions and 2 genes.
The model file names no subsystems; reactions are grouped by the subsystem or pathway that their identifiers have in BiGG, VMH, KEGG or MetaCyc, so a group may be only a fragment of its pathway.

reaction | equation | compartment | EC | gene rule | PMID
chenodeoxycholoyltaurine amidohydrolase | H2O + Taurochenodeoxycholate <-> Taurine + Chenodiol | cytosol | 3.5.1.24, 3.5.1.74 | 630527_._3_._peg_._1609 | -
Taurocholate amidohydrolase | H2O + Taurocholate <-> Taurine + Cholate | cytosol | 3.5.1.24 | 630527_._3_._peg_._1609 | -
Glycocholate amidohydrolase | H2O + Glycocholate <-> Glycine + Cholate | cytosol | 3.5.1.24 | 630527_._3_._peg_._1609 | -
Glycochenodeoxycholate amidohydrolase | H2O + Glycochenodeoxycholate <-> Glycine + Chenodiol | cytosol | 3.5.1.24 | 630527_._3_._peg_._1609 | -
3alpha,7alpha,12alpha-trihydroxy-5beta-cholanoyl-CoA:propanoyl-CoA C-acyltransferase | Propionyl-CoA + Choloyl-CoA <-> CoA + 3alpha,7alpha,12alpha-Trihydroxy-5beta-24-oxocholestanoyl-CoA | cytosol | 2.3.1.176 | 630527_._3_._peg_._1704 | -
Propanoyl-CoA:acetyl-CoA C-acyltransferase | Propionyl-CoA + Chenodeoxycholoyl-CoA <-> CoA + 3alpha,7alpha-Dihydroxy-5beta-24-oxocholestanoyl-CoA | cytosol | 2.3.1.176 | 630527_._3_._peg_._1704 | -

Genes: 630527_._3_._peg_._1609, 630527_._3_._peg_._1704